One subsystem of 817.0 (lanl/friendlyNets), a genome-scale metabolic model of Bacteroides fragilis: 10 reactions and 6 genes.
The model file names no subsystems; reactions are grouped by the subsystem or pathway that their identifiers have in BiGG, VMH, KEGG or MetaCyc, so a group may be only a fragment of its pathway.

reaction | equation | compartment | EC | gene rule | PMID
D-ribulose 5-phosphate formate-lyase (L-3,4-dihydroxybutan-2-one 4-phosphate-forming) | D-Ribulose5-phosphate → Formate + 3-4-dihydroxy-2-butanone4-phosphate + H+ | cytosol | 4.1.99.12 | WP_080696146.1 or WP_005784515.1 | -
5-amino-6-(D-ribitylamino)uracil butanedionetransferase | 4--1-D-Ribitylamino-5-aminouracil + 3-4-dihydroxy-2-butanone4-phosphate → 6-7-Dimethyl-8--1-D-ribityllumazine + 2 H2O + Phosphate + H+ | cytosol | 2.5.1.78 | WP_005785230.1 | -
6,7-Dimethyl-8-(1-D-ribityl)lumazine:6,7-dimethyl-8-(1-D-ribityl)lumazine 2,3-butanediyltransferase | H+ + 2 6-7-Dimethyl-8--1-D-ribityllumazine → Riboflavin + 4--1-D-Ribitylamino-5-aminouracil | cytosol | 2.5.1.9 | WP_005788568.1 | -
ATP:riboflavin 5'-phosphotransferase | Riboflavin + ATP → FMN + ADP + H+ | cytosol | 2.7.1.26 | WP_032594947.1 | -
ATP:FMN adenylyltransferase | ATP + FMN → PPi + FAD | cytosol | 2.7.7.2 | WP_032594947.1 | -
GTP 7,8-8,9-dihydrolase (diphosphate-forming) | 3 H2O + GTP → 2,5-Diamino-6-(5'-phosphoribosylamino)-4-pyrimidineone + PPi + Formate + 3 H+ | cytosol | 3.5.4.25 | WP_005784515.1 | -
2,5-Diamino-6-hydroxy-4-(5-phosphoribosylamino)-pyrimidine 2-aminohydrolase | H2O + H+ + 2,5-Diamino-6-(5'-phosphoribosylamino)-4-pyrimidineone → 5-Amino-6--5-phosphoribosylaminouracil + NH3 | cytosol | 3.5.4.26 | WP_041926163.1 | -
5-amino-6-(5-phosphoribitylamino)uracil:NADP+ 1'-oxidoreductase | 5-Amino-6--5-phosphoribitylaminouracil + NADP ⇌ NADPH + H+ + 5-Amino-6--5-phosphoribosylaminouracil | cytosol | 1.1.1.193 | WP_041926163.1 | -
2,5-diamino-6-(5-phospho-D-ribitylamino)pyrimidin-4(3H)-one:NAD+ 1'-oxidoreductase | NADH + H+ + 2,5-Diamino-6-(5'-phosphoribosylamino)-4-pyrimidineone → NAD + 2,5-diamino-6-ribitylamino-4(3H)-pyrimidinone 5'-phosphate | cytosol | 1.1.1.302 | - | -
2,5-diamino-6-ribitylamino-4(3H)-pyrimidinone 5'-phosphate deaminase | 2,5-diamino-6-ribitylamino-4(3H)-pyrimidinone 5'-phosphate + H2O + H+ → NH3 + 5-Amino-6--5-phosphoribitylaminouracil | cytosol | 3.5.4.- | WP_041926163.1 | -

Genes: WP_080696146.1, WP_005784515.1, WP_032594947.1, WP_005785230.1, WP_005788568.1, WP_041926163.1

Subsystem: Riboflavin metabolism